Glycolysis/gluconeogenesis in Helicobacter pylori 35A
Subsystem of AGORA2 Helicobacter pylori 35A, a genome-scale metabolic model of Helicobacter pylori 35A, version 2.01. It holds 21 reactions and 20 genes.
Reactions are grouped by the subsystem they have in other AGORA2 strains.

reaction | equation | compartment | EC | gene rule | PMID
ACS: Acetyl Coenzyme A Synthetase | Acetate + ATP + Coenzyme A => Acetyl-CoA + AMP + Diphosphate | cytoplasm | 6.2.1.1 | HMPREF4655_RS03125 or WP_001175403.1 | -
PDHbr: pyruvate dehydrogenase (dihydrolipoamide) reversible | S-Acetyldihydrolipoamide + Coenzyme A <=> Acetyl-CoA + dihydrolipoamide | cytoplasm | 2.3.1.12 | - | -
PDHc: pyruvate dehydrogenase (dihydrolipoamide dehydrogenase) | dihydrolipoamide + Nicotinamide adenine dinucleotide => proton + lipoamide + Nicotinamide adenine dinucleotide - reduced | cytoplasm | 1.8.1.4 | - | -
PDHa: pyruvate dehydrogenase (lipoamide) | proton + lipoamide + Pyruvate => S-Acetyldihydrolipoamide + Carbon dioxide | cytoplasm | 1.2.4.1 | - | -
ALCD2x: alcohol dehydrogenase (ethanol) | Ethanol + Nicotinamide adenine dinucleotide <=> Acetaldehyde + proton + Nicotinamide adenine dinucleotide - reduced | cytoplasm | 1.1.1.1, 1.1.1.71 | HMPREF4655_RS06295 or HMPREF4655_RS06295 | -
ENO: Enolase | D-Glycerate 2-phosphate <=> Water + Phosphoenolpyruvate | cytoplasm | 4.2.1.11 | 585535.5.403_3.peg | -
FBA: Fructose-Bisphosphate Aldolase | D-Fructose 1,6-bisphosphate <=> Dihydroxyacetone phosphate + Glyceraldehyde 3-phosphate | cytoplasm | 4.1.2.13 | 585535.5.424_5.peg | -
TPI: Triose-Phosphate Isomerase | Dihydroxyacetone phosphate <=> Glyceraldehyde 3-phosphate | cytoplasm | 5.3.1.1 | 585535.5.440_45.peg | -
GAPD: Glyceraldehyde-3-Phosphate Dehydrogenase | Glyceraldehyde 3-phosphate + Nicotinamide adenine dinucleotide + hydrogenphosphate <=> 3-Phospho-D-glyceroyl phosphate + proton + Nicotinamide adenine dinucleotide - reduced | cytoplasm | 1.2.1.12, 1.2.1.59 | 585535.5.1167_11.peg or 585535.5.272_11.peg | -
DPGM: Diphosphoglyceromutase | 3-Phospho-D-glyceroyl phosphate <=> 2,3-bisphosphonato-D-glycerate(5-) + proton | cytoplasm | 5.4.2.4 | HMPREF4655_RS07190 | -
PGK: Phosphoglycerate Kinase | 3-Phospho-D-glycerate + ATP <=> 3-Phospho-D-glyceroyl phosphate + ADP | cytoplasm | 2.7.2.3 | 585535.5.273_30.peg | -
FBP: Fructose-Bisphosphatase | D-Fructose 1,6-bisphosphate + Water => D-Fructose 6-phosphate + hydrogenphosphate | cytoplasm | 3.1.3.11 | 585535.5.148_8.peg | -
G6PI3: beta-D-Glucose 6-phosphate ketol-isomerase | beta-D-glucose 6-phosphate <=> D-Fructose 6-phosphate | cytoplasm | 5.3.1.9 | WP_000957593.1 or HMPREF4655_RS06605 | -
PGI: Glucose-6-Phosphate Isomerase | D-Glucose 6-phosphate <=> D-Fructose 6-phosphate | cytoplasm | 5.3.1.9 | 585535.5.1381_27.peg | -
HEX1: Hexokinase (D-Glucose:ATP) | ATP + D-glucose => ADP + D-Glucose 6-phosphate + proton | cytoplasm | 2.7.1.1, 2.7.1.2 | WP_001126872.1 or HMPREF4655_RS06290 | -
G6PI: alpha-D-Glucose 6-phosphate ketol-isomerase | D-Glucose 6-phosphate <=> beta-D-glucose 6-phosphate | cytoplasm | 5.3.1.9 | WP_000957593.1 or HMPREF4655_RS06605 | -
PGMT: Phosphoglucomutase | D-Glucose 1-phosphate <=> D-Glucose 6-phosphate | cytoplasm | 5.4.2.2, 5.4.2.5, 5.4.2.8 | HMPREF4655_RS07190 | -
HEXb: ATPD-glucose 6-phosphotransferase | ATP + beta D-glucose => ADP + beta-D-glucose 6-phosphate + proton | cytoplasm | 2.7.1.1 | WP_001126872.1 or HMPREF4655_RS06290 | -
PFK_2: Phosphofructokinase | ATP + D-Tagatose 6-phosphate => ADP + proton + D-Tagatose 1,6-biphosphate | cytoplasm | 2.7.1.11 | WP_000542949.1 | -
PGM: Phosphoglycerate Mutase | D-Glycerate 2-phosphate <=> 3-Phospho-D-glycerate | cytoplasm | 5.4.2.1, 5.4.2.11, 5.4.2.12 | 585535.5.1224_34.peg | -
PPS: phosphoenolpyruvate synthase | ATP + Water + Pyruvate => AMP + 2 proton + Phosphoenolpyruvate + hydrogenphosphate | cytoplasm | 2.7.9.2 | WP_001269125.1 or HMPREF4655_RS01590 | -

Genes: HMPREF4655_RS03125, WP_001175403.1, HMPREF4655_RS06295, HMPREF4655_RS07190, 585535.5.403_3.peg, 585535.5.424_5.peg, 585535.5.148_8.peg, WP_000957593.1, HMPREF4655_RS06605, 585535.5.1167_11.peg, 585535.5.272_11.peg, WP_001126872.1, HMPREF4655_RS06290, WP_000542949.1, 585535.5.1381_27.peg, 585535.5.273_30.peg, 585535.5.1224_34.peg, WP_001269125.1, HMPREF4655_RS01590, 585535.5.440_45.peg